De Novo Triacylglycerol Biosynthesis TG(i-22:0/22:0/i-24:0) (SMP0148989, PW150658)

Organism: Mus musculus
Category: Metabolite Pathway / Metabolic
Propagated by homology from PW042830

Description
A triglyceride (TG, triacylglycerol, TAG, or triacylglyceride) is an ester derived from glycerol and three fatty acids. Triglycerides are the main constituents of body fat in humans and other animals, as well as vegetable fat. They are also present in the blood to enable the bidirectional transference of adipose fat and blood glucose from the liver, and are a major component of human skin oils. (Wikipedia) De novo biosynthesis of triglycerides is also known as the phosphatidic acid pathway, and it is mainly associated with the liver and adipose tissue. All membrane-localized enzymes are coloured dark green in the image. First, dihydroxyacetone phosphate (or glycerone phosphate) from glycolysis is used by the cytosolic enzyme glycerol-3-phosphate dehydrogenase [NAD(+)] to synthesize sn-glycerol 3-phosphate. Second, the mitochondrial outer membrane enzyme glycerol-3-phosphate acyltransferase esterifies an acyl-group to the sn-1 position of sn-glycerol 3-phosphate to form 1-acyl-sn-glycerol 3-phosphate (lysophosphatidic acid or LPA). The next three steps are localized to the endoplasmic reticulum membrane. The enzyme 1-acyl-sn-glycerol-3-phosphate acyltransferase converts LPA into phosphatidic acid (1,2-diacyl-sn-glycerol 3-phosphate) by esterifying an acyl-group to the sn-2 position of the glycerol backbone. Next, magnesium-dependent phosphatidate phosphatase catalyzes the conversion of phosphatidic acid into diacylglycerol. Last, the enzyme diacylglycerol O-acyltransferase synthesizes triacylglycerol from diacylglycerol and a fatty acyl-CoA.

Proteins
Glycerol-3-phosphate dehydrogenase [NAD(+)], cytoplasmic (Gpd1, P13707)

Metabolites
Coenzyme A; DG(i-22:0/22:0/0:0); Dihydroxyacetone phosphate; Docosanoyl-CoA; Glycerol 3-phosphate; Hydrogen Ion; Isodocosanoyl-CoA; Isotetracosanoyl-CoA; LysoPA(i-22:0/0:0); NAD; NADH; PA(i-22:0/22:0); Phosphate; TG(i-22:0/22:0/i-24:0); Water

Reactions among these elements
1. Dihydroxyacetone phosphate + NADH => Glycerol 3-phosphate + NAD; catalyst: Glycerol-3-phosphate dehydrogenase [NAD(+)], cytoplasmic (Gpd1)
2. Isodocosanoyl-CoA + Glycerol 3-phosphate => Coenzyme A + LysoPA(i-22:0/0:0); catalyst: Glycerol-3-phosphate acyltransferase (Gpam)
3. LysoPA(i-22:0/0:0) + Docosanoyl-CoA => Coenzyme A + PA(i-22:0/22:0); catalyst: 1-Acyl-sn-glycerol-3-phosphate acyltransferase
4. PA(i-22:0/22:0) + Water => DG(i-22:0/22:0/0:0) + Phosphate; catalyst: Phosphatidate phosphatase
5. DG(i-22:0/22:0/0:0) + Isotetracosanoyl-CoA => TG(i-22:0/22:0/i-24:0) + Coenzyme A; catalyst: Diacylglycerol O-acyltransferase

References
PMID 3027100, PMID 3755721, PMID 3015943, PMID 1721057, PMID 16682971, PMID 16141072, PMID 9299423, PMID 14656967, PMID 15367102, PMID 11792863, PMID 11138012, PMID 9789033